Listeria_monocytogenes_4b_F2365 (opencobra/cobratoolbox): Pyruvate metabolism
Organism: Listeria monocytogenes ATCC 19115
16 reactions and 25 genes.

- CoA + acetaldehyde + NAD+ <-> H+ + Acetyl-CoA + NADH in the cytosol. acetaldehyde dehydrogenase (acetylating) (EC 1.2.1.10), encoded by 265669.14.peg.1644.
- Acetyl-CoA + Carboxybiotin-carboxyl-carrier protein -> Holocarboxylase (biotin covalent bound to Lys residue of apoC) + Malonyl-CoA in the cytosol. Acetyl-CoA:carbon-dioxide ligase (ADP-forming), encoded by 265669.14.peg.1584 and 265669.14.peg.1583.
- CO2 + Acetyl-CoA + Reduced ferredoxin <-> H+ + CoA + pyruvate + Oxidized ferredoxin in the cytosol. Pyruvate-flavodoxin oxidoreductase (EC 1.2.7.-), encoded by 265669.14.peg.842.
- 2 Ferricytochrome c + (S)-lactate <-> 2 H+ + pyruvate + 2 Ferrocytochrome C in the cytosol. L-Lactate dehydrogenase, reversible, encoded by 265669.14.peg.1545 or 265669.14.peg.1678 or 265669.14.peg.222.
- CoA + pyruvate -> Acetyl-CoA + Formate in the cytosol. pyruvate formate lyase (EC 2.3.1.54), encoded by (265669.14.peg.1416 or 265669.14.peg.1931) or 265669.14.peg.1417.
- Acetyl-CoA + phosphate <-> CoA + Acetyl phosphate in the cytosol. phosphotransacetylase (EC 2.3.1.8), encoded by 265669.14.peg.2119.
- ATP + acetate <-> ADP + Acetyl phosphate in the cytosol. acetate kinase (EC 2.7.2.1, 2.7.2.15), encoded by 265669.14.peg.1592.
- H2O + pyruvate + Ubiquinone-8 -> CO2 + acetate + Ubiquinol-8 in the cytosol. pyruvate oxidase, encoded by 265669.14.peg.754.
- H+ + NADH + D-Glyceraldehyde <-> NAD+ + Glycerol in the cytosol. alcohol dehydrogenase (glycerol) (EC 1.1.1.21, 1.1.1.72), encoded by 265669.14.peg.786 or 265669.14.peg.1644 or 265669.14.peg.1175.
- NAD+ + butanol <-> H+ + NADH + Butanal in the cytosol. alcohol dehydrogenase (butanol) (EC 1.1.1, 1.1.1.-), encoded by 265669.14.peg.578.
- Phosphoenolpyruvate + glycerone -> pyruvate + Dihydroxyacetone phosphate in the cytosol. Dihydroxyacetone phosphotransferase (EC 2.7.1.121), encoded by (265669.14.peg.365 or 265669.14.peg.2664) or (265669.14.peg.2665 or 265669.14.peg.369) or (265669.14.peg.2663 or 265669.14.peg.366) or (265669.14.peg.2665 or 265669.14.peg.369).
- Dihydroxyacetone phosphate -> phosphate + methylglyoxal in the cytosol. methylglyoxal synthase (EC 4.2.3.3), encoded by 265669.14.peg.1920.
- Reduced glutathione + methylglyoxal -> (R)-S-lactoylglutathionate(1-) in the cytosol. lactoylglutathione lyase (EC 4.4.1.5), encoded by 265669.14.peg.2187.
- H2O + (R)-S-lactoylglutathionate(1-) -> H+ + Reduced glutathione + (R)-lactate in the cytosol. hydroxyacylglutathione hydrolase (EC 3.1.2.6), encoded by 265669.14.peg.2186.
- Ubiquinone-8 + (S)-lactate -> pyruvate + Ubiquinol-8 in the cytosol. L-Lactate dehydrogenase (ubiquinone) (EC 1.1.2.3), encoded by 265669.14.peg.1545 or 265669.14.peg.1678 or 265669.14.peg.222.
- Menaquinone 8 + (S)-lactate -> pyruvate + Menaquinol 8 in the cytosol. L-Lactate dehydrogenase (menaquinone) (EC 1.1.2.3), encoded by 265669.14.peg.1545 or 265669.14.peg.1678 or 265669.14.peg.222.